Sulfur relay system - Mycolicibacterium neoaurum VKM Ac-1815D
KEGG pathway mne04122
Organism: Mycolicibacterium neoaurum VKM Ac-1815D (Prokaryotes > Bacteria > Actinomycetota > Mycolicibacterium)
The steps and any description are KEGG's general ones. This genome's genes are matched to them by orthology.
Class: Genetic Information Processing > Folding, sorting and degradation

Ubiquitin and ubiquitin-like proteins (Ubls) are signalling messengers that control many cellular functions, such as cell proliferation, apoptosis, and DNA repair. It is suggested that Ub-protein modification evolved from prokaryotic sulfurtransfer systems. Molybdenum cofactor (Moco) and thiamin are sulfur-containing cofactors whose biosynthesis includes a key sulfur transfer step that uses unique sulfur carrier proteins, MoaD and ThiS. Ubiquitin, MoaD, and ThiS are all structurally related proteins whose C-termini are activated through adenylation by homologous E1-like enzymes. s2T biosynthesis may share similar chemistry with Moco and thiamin synthesis. In Saccharomyces cerevisiae, Urm1 and Uba4 function as part of a ubl protein conjugation system, though they have sequence homology to bacterial sulfur-transfer enzymes and the ability to function in sulfur transfer.

[Interactions and regulation (reference wiring, genes placed by orthology)]
D174_10490 [iscS] activates D174_03610 [TST]/D174_08245 [TST]/D174_23600 [TST].
D174_20020 [moaD]/D174_23220 [moaD] binds D174_08740 [moeZR].
D174_20020 [moaD]/D174_23220 [moaD] activates D174_23230 [MOCS2B].
D174_10490 [iscS] activates D174_08740 [moeZR].

[Genes]
D174_10490: cysteine desulfurase [K04487; EC 2.8.1.7]
D174_03610: thiosulfate sulfurtransferase [K01011; EC 2.8.1.1, 2.8.1.2]
D174_08245: thiosulfate sulfurtransferase [K01011; EC 2.8.1.1, 2.8.1.2]
D174_23600: thiosulfate sulfurtransferase [K01011; EC 2.8.1.1, 2.8.1.2]
D174_10495: thiouridylase [K00566; EC 2.8.1.13]
D174_23230: molybdenum cofactor biosynthesis protein MoaE [K03635; EC 2.8.1.12]
D174_23215: molybdenum cofactor biosynthesis protein MoeA [K03639; EC 4.1.99.22]
D174_20020: molybdenum cofactor biosynthesis protein MoaD [K03636]
D174_23220: molybdenum cofactor biosynthesis protein MoaD [K03636]
D174_08740: molybdopterin biosynthesis-like protein MoeZ [K21147; EC 2.7.7.80, 2.7.7.-, 2.8.1.11, 2.8.1.-]
D174_23240: molybdenum cofactor biosynthesis protein MoaC [K03637; EC 4.6.1.17]
D174_04805: thiamine biosynthesis protein ThiS [K03154]
cysM (D174_20015): cysteine synthase [K21148; EC 2.5.1.113]
D174_20025: peptidase [K21140; EC 3.13.1.6]
